A KEGG organism pathway
Organism: Mycobacterium tuberculosis EAI5 (Prokaryotes > Bacteria > Actinomycetota > Mycobacterium)
The steps and any description are KEGG's general ones. This genome's genes are matched to them by orthology.

Genes:
  M943_04910: DNA repair protein [K10979]
  M943_04915: ATP-dependent DNA ligase [K01971; EC 6.5.1.1]

The pathway described above: Non-homologous end-joining - Mycobacterium tuberculosis EAI5
KEGG pathway mtx03450
Class: Genetic Information Processing > Replication and repair

Nonhomologous end joining (NHEJ) eliminates DNA double-strand breaks (DSBs) by direct ligation. NHEJ involves binding of the KU heterodimer to double-stranded DNA ends, recruitment of DNA-PKcs (MRX complex in yeast), processing of ends, and recruitment of the DNA ligase IV (LIG4)-XRCC4 complex, which brings about ligation. A recent study shows that bacteria accomplish NHEJ using just two proteins (Ku and DNA ligase), whereas eukaryotes require many factors. NHEJ repairs DSBs at all stages of the cell cycle, bringing about the ligation of two DNA DSBs without the need for sequence homology, and so is error-prone.
